Purine and Pyrimidine Biosynthesis in an organism or community that the file does not name
Subsystem of D2M19 (sirno/niche_expansion_data), a genome-scale metabolic model of an organism or community that the file does not name. It holds 21 reactions and 22 genes.
The model file names no subsystems; reactions are grouped by the subsystem or pathway that their identifiers have in BiGG, VMH, KEGG or MetaCyc, so a group may be only a fragment of its pathway.

1. Adenylosuccinate synthase (ADSS), EC 6.3.4.4
   L-Aspartate + GTP + IMP -> N6-(1,2-Dicarboxyethyl)-AMP + GDP + 2 H+ + Phosphate  (cytosol)
   Genes: SEED_fig_6666666_289150_peg_2953

2. Adenylsuccinate lyase (ADSL1r), EC 4.3.2.2
   N6-(1,2-Dicarboxyethyl)-AMP <-> AMP + Fumarate  (cytosol)
   Genes: SEED_fig_6666666_289150_peg_1790

3. Adenylosuccinate lyase (ADSL2r), EC 4.3.2.2
   (S)-2-[5-Amino-1-(5-phospho-D-ribosyl)imidazole-4-carboxamido]succinate <-> 5-Amino-1-(5-Phospho-D-ribosyl)imidazole-4-carboxamide + Fumarate  (cytosol)
   Genes: SEED_fig_6666666_289150_peg_1790

4. Phosphoribosylaminoimidazolecarboxamide formyltransferase (AICART), EC 2.1.2.3
   10-Formyltetrahydrofolate + 5-Amino-1-(5-Phospho-D-ribosyl)imidazole-4-carboxamide <-> 5-Formamido-1-(5-phospho-D-ribosyl)imidazole-4-carboxamide + 5,6,7,8-Tetrahydrofolate  (cytosol)
   Genes: SEED_fig_6666666_289150_peg_1051

5. IMP cyclohydrolase (IMPC), EC 3.5.4.10
   H2O + IMP <-> 5-Formamido-1-(5-phospho-D-ribosyl)imidazole-4-carboxamide  (cytosol)
   Genes: SEED_fig_6666666_289150_peg_1051

6. Phosphoribosylglycinamide formyltransferase (GARFT), EC 2.1.2.2
   10-Formyltetrahydrofolate + N1-(5-Phospho-D-ribosyl)glycinamide <-> N2-Formyl-N1-(5-phospho-D-ribosyl)glycinamide + H+ + 5,6,7,8-Tetrahydrofolate  (cytosol)
   Genes: SEED_fig_6666666_289150_peg_3382

7. Phosphoribosylformylglycinamidine synthase (PRFGS), EC 6.3.5.3
   ATP + N2-Formyl-N1-(5-phospho-D-ribosyl)glycinamide + L-Glutamine + H2O -> ADP + 2-(Formamido)-N1-(5-phospho-D-ribosyl)acetamidine + L-Glutamate + H+ + Phosphate  (cytosol)
   Genes: SEED_fig_6666666_289150_peg_2527

8. Phosphoribosylaminoimidazole synthase (PRAIS), EC 6.3.3.1
   ATP + 2-(Formamido)-N1-(5-phospho-D-ribosyl)acetamidine -> ADP + 5-amino-1-(5-phospho-D-ribosyl)imidazole + 2 H+ + Phosphate  (cytosol)
   Genes: SEED_fig_6666666_289150_peg_3381

9. Aspartate carbamoyltransferase (ASPCT), EC 2.1.3.2
   L-Aspartate + Carbamoyl phosphate -> N-Carbamoyl-L-aspartate + H+ + Phosphate  (cytosol)
   Genes: SEED_fig_6666666_289150_peg_765

10. Dihydroorotase (DHORTS), EC 3.5.2.3
   (S)-Dihydroorotate + H2O <-> N-Carbamoyl-L-aspartate + H+  (cytosol)
   Genes: SEED_fig_6666666_289150_peg_2550 or SEED_fig_6666666_289150_peg_2602 or SEED_fig_6666666_289150_peg_766

11. CTP synthase (glutamine) (CTPS2), EC 6.3.4.2
   ATP + L-Glutamine + H2O + UTP -> ADP + CTP + L-Glutamate + 2 H+ + Phosphate  (cytosol)
   Genes: SEED_fig_6666666_289150_peg_3409

12. Dihydoorotic acid dehydrogenase  irreversible (DHORDi), EC 1.3.99.11
   (S)-Dihydroorotate + O2 -> Hydrogen peroxide + Orotate  (cytosol)
   Genes: SEED_fig_6666666_289150_peg_3309

13. Orotate phosphoribosyltransferase (ORPT), EC 2.4.2.10
   Orotidine 5'-phosphate + Diphosphate <-> Orotate + 5-Phospho-alpha-D-ribose 1-diphosphate  (cytosol)
   Genes: SEED_fig_6666666_289150_peg_86

14. Glutamine phosphoribosyldiphosphate amidotransferase (GLUPRT), EC 2.4.2.14
   L-Glutamine + H2O + 5-Phospho-alpha-D-ribose 1-diphosphate -> L-Glutamate + Diphosphate + 5-Phospho-beta-D-ribosylamine  (cytosol)
   Genes: SEED_fig_6666666_289150_peg_1580

15. Phosphoribosylglycinamide synthase (PRAGSr), EC 6.3.4.13
   ATP + Glycine + 5-Phospho-beta-D-ribosylamine <-> ADP + N1-(5-Phospho-D-ribosyl)glycinamide + H+ + Phosphate  (cytosol)
   Genes: SEED_fig_6666666_289150_peg_1050

16. GAR transformylase-T (GART), EC 2.1.2.-
   ATP + Formate + N1-(5-Phospho-D-ribosyl)glycinamide -> ADP + N2-Formyl-N1-(5-phospho-D-ribosyl)glycinamide + H+ + Phosphate  (cytosol)
   Genes: SEED_fig_6666666_289150_peg_2520

17. IMP dehydrogenase (IMPD), EC 1.1.1.205
   H2O + IMP + Nicotinamide adenine dinucleotide -> H+ + Nicotinamide adenine dinucleotide - reduced + Xanthosine 5'-phosphate  (cytosol)
   Genes: SEED_fig_6666666_289150_peg_1754

18. GMP synthase (GMPS), EC 6.3.5.2
   ATP + Ammonium + Xanthosine 5'-phosphate -> AMP + GMP + 2 H+ + Diphosphate  (cytosol)
   Genes: SEED_fig_6666666_289150_peg_2207 or SEED_fig_6666666_289150_peg_879

19. GMP synthase (GMPS2), EC 6.3.5.2
   ATP + L-Glutamine + H2O + Xanthosine 5'-phosphate -> AMP + L-Glutamate + GMP + 2 H+ + Diphosphate  (cytosol)
   Genes: SEED_fig_6666666_289150_peg_1753 or SEED_fig_6666666_289150_peg_2207 or SEED_fig_6666666_289150_peg_879

20. Orotidine-5'-phosphate decarboxylase (OMPDC), EC 4.1.1.23
   H+ + Orotidine 5'-phosphate -> CO2 + UMP  (cytosol)
   Genes: SEED_fig_6666666_289150_peg_3315

21. Phosphoribosylaminoimidazolesuccinocarboxamide synthase (PRASCSi), EC 6.3.2.6
   5-amino-1-(5-phospho-D-ribosyl)imidazole-4-carboxylate + L-Aspartate + ATP -> (S)-2-[5-Amino-1-(5-phospho-D-ribosyl)imidazole-4-carboxamido]succinate + ADP + H+ + Phosphate  (cytosol)
   Genes: SEED_fig_6666666_289150_peg_1724

Genes: SEED_fig_6666666_289150_peg_1790, SEED_fig_6666666_289150_peg_2953, SEED_fig_6666666_289150_peg_1051, SEED_fig_6666666_289150_peg_765, SEED_fig_6666666_289150_peg_3409, SEED_fig_6666666_289150_peg_3309, SEED_fig_6666666_289150_peg_2550, SEED_fig_6666666_289150_peg_2602, SEED_fig_6666666_289150_peg_766, SEED_fig_6666666_289150_peg_3382, SEED_fig_6666666_289150_peg_2520, SEED_fig_6666666_289150_peg_1580, SEED_fig_6666666_289150_peg_2207, SEED_fig_6666666_289150_peg_879, SEED_fig_6666666_289150_peg_1753, SEED_fig_6666666_289150_peg_1754, SEED_fig_6666666_289150_peg_3315, SEED_fig_6666666_289150_peg_86, SEED_fig_6666666_289150_peg_1050, SEED_fig_6666666_289150_peg_3381, SEED_fig_6666666_289150_peg_1724, SEED_fig_6666666_289150_peg_2527